Fructose and mannose metabolism in Zymoseptoria tritici
Subsystem of Zymoseptoria_tritici_st99ch_3d1_gca_900184105.ST99CH_3D1-O--79.24207427904297 (icakin/zt-temperature-prothioconazole), a genome-scale metabolic model of Zymoseptoria tritici. It holds 4 reactions and 4 genes.
The model file names no subsystems; reactions are grouped by the subsystem or pathway that their identifiers have in BiGG, VMH, KEGG or MetaCyc, so a group may be only a fragment of its pathway.

reaction | equation | compartment | EC | gene rule | PMID
D-Mannitol:NAD+ 2-oxidoreductase (1.1.1.67) | D-mannitol + NAD(1-) <=> D-fructose + H+ + NADH(2-) | cytosol | 1.1.1.67 | - | -
D-mannose-6-phosphate aldose-ketose-isomerase (5.3.1.8) | beta-D-fructofuranose 6-phosphate(2-) <=> alpha-D-mannose 6-phosphate(2-) | cytosol | 5.3.1.8 | SMR45214 or SMR44140 | -
D-mannose 6-phosphate 1.6-phosphomutase (5.4.2.8) | alpha-D-mannose 6-phosphate(2-) <=> alpha-D-mannose 1-phosphate(2-) | cytosol | 5.4.2.8 | SMR57432 | -
GTP:D-mannose-1-phosphate guanylyltransferase (2.7.7.13) | GTP(4-) + H+ + alpha-D-mannose 1-phosphate(2-) => GDP-alpha-D-mannose(2-) + diphosphate(3-) | cytosol | 2.7.7.13 | SMR51866 | -